Anthocyanin biosynthesis in Lactiplantibacillus plantarum
Subsystem of Lactobacillus plantarum strain C410L1 (Tjmoutinho/Lactobacillus), a genome-scale metabolic model of Lactiplantibacillus plantarum. It holds 6 reactions and 1 gene.
The model file names no subsystems; reactions are grouped by the subsystem or pathway that their identifiers have in BiGG, VMH, KEGG or MetaCyc, so a group may be only a fragment of its pathway.

1. hydroxycinnamoyl-CoA:anthocyanidin 3,5-diglucoside 5-O-glucoside-6'''-O-hydroxycinnamoyltransferase, EC 2.3.1.153
   4-Coumaroyl-CoA + Pelargonin <-> CoA + Pelargonidin 3-O-beta-D-glucoside 5-O-(6-coumaroyl-beta-D-glucoside)  (cytosol)
   Genes: 1590_._310_._peg_._2090

2. hydroxycinnamoyl-CoA:anthocyanidin 3,5-diglucoside 5-O-glucoside-6'''-O-hydroxycinnamoyltransferase, EC 2.3.1.153
   Caffeoyl-CoA + Cyanin <-> CoA + Cyanidin 3-glucoside 5-caffeoylglucoside  (cytosol)
   Genes: 1590_._310_._peg_._2090

3. hydroxycinnamoyl-CoA:anthocyanidin 3,5-diglucoside 5-O-glucoside-6'''-O-hydroxycinnamoyltransferase, EC 2.3.1.153
   Caffeoyl-CoA + Delphin <-> CoA + Delphinidin 3-glucoside 5-caffoyl-glucoside  (cytosol)
   Genes: 1590_._310_._peg_._2090

4. hydroxycinnamoyl-CoA:anthocyanidin 3,5-diglucoside 5-O-glucoside-6'''-O-hydroxycinnamoyltransferase, EC 2.3.1.153
   4-Coumaroyl-CoA + Delphin <-> CoA + Delphinidin 3-O-beta-D-glucoside 5-O-(6-coumaroyl-beta-D-glucoside)  (cytosol)
   Genes: 1590_._310_._peg_._2090

5. hydroxycinnamoyl-CoA:anthocyanidin 3,5-diglucoside 5-O-glucoside-6'''-O-hydroxycinnamoyltransferase, EC 2.3.1.153
   Caffeoyl-CoA + Pelargonin <-> CoA + Pelargonidin 3-glucoside 5-caffeoylglucoside  (cytosol)
   Genes: 1590_._310_._peg_._2090

6. hydroxycinnamoyl-CoA:anthocyanidin 3,5-diglucoside 5-O-glucoside-6'''-O-hydroxycinnamoyltransferase, EC 2.3.1.153
   4-Coumaroyl-CoA + Cyanin <-> CoA + Cyanidin 3-O-beta-D-glucoside 5-O-(6-coumaroyl-beta-D-glucoside)  (cytosol)
   Genes: 1590_._310_._peg_._2090